anhydromuropeptides recycling II in an organism that the file does not name
Subsystem of Halo_GEM_v1.2 (Halo-GEM), a genome-scale metabolic model of an organism that the file does not name. It holds 3 reactions and 3 genes.

- H2O + N-acetyl-D-muramate 6-phosphate → N-Acetylmuramate + phosphate in the cytosol. N-acetyl-beta-muramate 6-phosphate phosphatase (EC 3.1.3.105), encoded by TD01GL001870.
- ATP + N-Acetylmuramate → ADP + N-acetyl-alpha-D-muramate 1-phosphate + H+ in the cytosol. N-acetyl-D-muramate 1-kinase (EC 2.7.1.221), encoded by TD01GL002917.
- N-acetyl-alpha-D-muramate 1-phosphate + H+ + UDP → phosphate + UDP-N-acetyl-alpha-D-muramate in the cytosol. N-acetyl-alpha-D-muramate 1-phosphate uridylyltransferase (EC 2.7.7.99), encoded by TD01GL002918.